Pathway: Degradation of aromatic compounds - Helicobacter gastrofelis
KEGG pathway hga01220
Organism: Helicobacter gastrofelis (Prokaryotes > Bacteria > Campylobacterota > Helicobacter)
Genes are placed on KEGG's reference pathway by orthology. The organism may not use every step.
Only part of this genome's gene assignments is listed here.
Class: Pathway map

[Reactions]
2-Hydroxymuconate <=> gamma-Oxalocrotonate (R03966, EC 5.3.2.6). Catalysed by 4-oxalocrotonate tautomerase: dmpI_1 (NHP190012_03350), dmpI_2 (NHP190012_04490).
2-Hydroxy-5-methyl-cis,cis-muconate <=> 2-Oxo-5-methyl-cis-muconate (R05389, EC 5.3.2.6). Catalysed by 4-oxalocrotonate tautomerase: dmpI_1, dmpI_2.
Phenol => 4-Hydroxybenzoate. 4-Hydroxybenzoate <=> Phenol + CO2 (R01238, EC 4.1.1.61). Catalysed by flavin prenyltransferase: paaD (NHP190012_01570).
1-Hydroxymethylnaphthalene => 1-Naphthaldehyde. 1-Hydroxymethylnaphthalene + NAD+ <=> 1-Naphthaldehyde + NADH + H+ (R06917, EC 1.1.1.1). Catalysed by alcohol dehydrogenase, propanol-preferring: cad_3 (NHP190012_16430).
(2-Naphthyl)methanol => 2-Naphthaldehyde. (2-Naphthyl)methanol + NAD+ <=> 2-Naphthaldehyde + NADH + H+ (R06927, EC 1.1.1.1). Catalysed by alcohol dehydrogenase, propanol-preferring: cad_3.
